# Sulfur metabolism - Lysinibacillus sp. PLM2
KEGG pathway lyp00920
Organism: Lysinibacillus sp. PLM2 (Prokaryotes > Bacteria > Bacilli > Lysinibacillus)
Derived from the reference map by orthology, which does not show that the pathway is active here.
Class: Metabolism > Energy metabolism

Cysteine biosynthesis, serine => cysteine (module M00021, complete in this genome)
(1) L-Serine => O-Acetyl-L-serine. L-Serine + Acetyl-CoA <=> O-Acetyl-L-serine + CoA (R00586, EC 2.3.1.30). Catalysed by serine O-acetyltransferase: MTP04_05280.
(2) O-Acetyl-L-serine + Hydrogen sulfide => L-Cysteine. O-Acetyl-L-serine + Hydrogen sulfide <=> L-Cysteine + Acetate (R00897, EC 2.5.1.47). Catalysed by cysteine synthase: cysK (MTP04_00790).

Further reactions
- Thiosulfate => Tetrathionate. 2 Thiosulfate + Decylubiquinone <=> Tetrathionate + Decylubiquinol (R07177, EC 1.8.5.2). Catalysed by thiosulfate dehydrogenase (quinone) large subunit: MTP04_16550.
- 3'-Phosphoadenylyl sulfate => Adenylyl sulfate. 3'-Phosphoadenylyl sulfate + H2O <=> Adenylyl sulfate + Orthophosphate (R00508, EC 3.1.3.7). Catalysed by bifunctional oligoribonuclease and PAP phosphatase NrnA: nrnA (MTP04_27160).
- O-Succinyl-L-homoserine + Hydrogen sulfide => Succinate + L-Homocysteine. O-Succinyl-L-homoserine + Hydrogen sulfide <=> L-Homocysteine + Succinate (R01288, EC 2.5.1.48). Catalysed by cystathionine gamma-synthase: MTP04_18720, MTP04_21310.
- Thiosulfate => Sulfite. Thiosulfate + Cyanide ion <=> Sulfite + Thiocyanate (R01931, EC 2.8.1.1). Catalysed by thiosulfate/3-mercaptopyruvate sulfurtransferase: MTP04_15710.
- L-Homoserine => O-Succinyl-L-homoserine. Succinyl-CoA + L-Homoserine <=> CoA + O-Succinyl-L-homoserine (R01777, EC 2.3.1.46). Catalysed by homoserine O-succinyltransferase/O-acetyltransferase: metA (MTP04_18440).
- Alkanesulfonate => Sulfite. Alkanesulfonate + Reduced FMN + Oxygen <=> Aldehyde + FMN + Sulfite + H2O (R07210, EC 1.14.14.5). Catalysed by FMN reductase: MTP04_20960, MTP04_32630.
- Methanesulfonic acid => Sulfite. Methanesulfonic acid + Reduced FMN + Oxygen <=> FMN + Sulfite + H2O + Formaldehyde (R10206, EC 1.14.14.34, 1.14.14.5). Catalysed by FMN reductase: MTP04_20960, MTP04_32630.

Other genes on the map
- MTP04_05610: sulfonate ABC transporter substrate-binding protein [K15553]
- ssuC (MTP04_05630): putative aliphatic sulfonates transport permease protein SsuC [K15554]
- ssuB (MTP04_05620): aliphatic sulfonate ABC transporter ATP-binding protein [K15555; EC 7.6.2.14]

Modules complete in this genome
- Cysteine biosynthesis, serine => cysteine (M00021)
